One subsystem of Generic genome-scale metabolic model of Homo sapiens (QuantitativeBiology/ai-hackathon-humangem), a genome-scale metabolic model of Homo sapiens: 37 reactions and 25 genes.

1. beta-1,4-N-acetyl-galactosaminyltransferase (LacCer pool), EC 2.4.1.92
   LacCer pool + UDP-N-acetyl-D-galactosamine → GA2 + H+ + UDP  (cytosol)
   Genes: B4GALNT1
   KEGG R05938

2. beta-1,3-galactosyltransferase (GA2), EC 2.4.1.62
   GA2 + UDP-galactose → GA1 + H+ + UDP  (cytosol)
   Genes: B3GALT4
   KEGG R05956; MetaNetX MNXR190008

3. beta-galactoside alpha-2,3-sialyltransferase (CMP-N-acetylneuraminate), EC 2.4.3.4
   CMP-N-acetylneuraminate + GA1 → CMP + GM1b + H+  (cytosol)
   Genes: ST3GAL1 or ST3GAL4 or ST3GAL2
   KEGG R05957; MetaNetX MNXR109963

4. ST8 alpha-N-acetyl-neuraminide alpha-2,8-sialyltransferase (CMP-N-acetylneuraminate), EC 2.4.99.-
   CMP-N-acetylneuraminate + GM1b → CMP + GD1c + H+  (cytosol)
   Genes: ST8SIA5
   KEGG R05958

5. ST6 N-acetylgalactosaminide alpha-2,6-sialyltransferase (CMP-N-acetylneuraminate), EC 2.4.99.-, 2.4.3.7
   CMP-N-acetylneuraminate + GM1b → CMP + GD1a + H+  (cytosol)
   Genes: ST6GALNAC5 or ST6GALNAC4 or ST6GALNAC6 or ST6GALNAC3
   KEGG R05959; MetaNetX MNXR109964

6. exo-alpha-sialidase (GD1a), EC 3.2.1.18
   GD1a + H2O → GM1 + N-acetylneuraminate  (cytosol)
   Genes: NEU2 or NEU3 or NEU4 or NEU1
   KEGG R06253; MetaNetX MNXR148883

7. beta-galactosidase (GM1), EC 3.2.1.23
   GM1 + H2O → galactose + GM2  (cytosol)
   Genes: LCT and GLB1L and GLB1 and TMPPE
   KEGG R06010; MetaNetX MNXR148855

8. beta-N-acetylhexosaminidase (GM2), EC 3.2.1.52
   GM2 + H2O → GM3 + N-acetylgalactosamine  (cytosol)
   Genes: HEXB or HEXD or HEXA
   KEGG R06004; MetaNetX MNXR148823

9. exo-alpha-sialidase (GM3), EC 3.2.1.18
   GM3 + H2O → LacCer pool + N-acetylneuraminate  (cytosol)
   Genes: NEU2 or NEU3 or NEU4 or NEU1
   KEGG R05999

10. ST3 beta-galactoside alpha-2,3-sialyltransferase (CMP-N-acetylneuraminate), EC 2.4.3.9
   CMP-N-acetylneuraminate + LacCer pool → CMP + GM3 + H+  (cytosol)
   Genes: ST3GAL5
   KEGG R05937

11. beta-1,4-N-acetyl-galactosaminyltransferase (GM3), EC 2.4.1.92
   GM3 + UDP-N-acetyl-D-galactosamine → GM2 + H+ + UDP  (cytosol)
   Genes: B4GALNT1
   KEGG R05939; MetaNetX MNXR148820

12. beta-1,3-galactosyltransferase (GM2), EC 2.4.1.62
   GM2 + UDP-galactose → GM1 + H+ + UDP  (cytosol)
   Genes: B3GALT4
   KEGG R05941; MetaNetX MNXR148849

13. beta-galactoside alpha-2,3-sialyltransferase (CMP-N-acetylneuraminate), EC 2.4.3.4
   CMP-N-acetylneuraminate + GM1 → CMP + GD1a + H+  (cytosol)
   Genes: ST3GAL1 or ST3GAL4 or ST3GAL2
   KEGG R05942; MetaNetX MNXR148876

14. ST8 alpha-N-acetyl-neuraminide alpha-2,8-sialyltransferase (CMP-N-acetylneuraminate), EC 2.4.99.-
   CMP-N-acetylneuraminate + GD1a → CMP + GT1a + H+  (cytosol)
   Genes: ST8SIA5
   KEGG R05943; MetaNetX MNXR192621

15. ST8 alpha-N-acetyl-neuraminide alpha-2,8-sialyltransferase (CMP-N-acetylneuraminate), EC 2.4.3.8
   CMP-N-acetylneuraminate + GT1a → CMP + GQ1b + H+  (cytosol)
   Genes: ST8SIA1
   KEGG R05995

16. exo-alpha-sialidase (GQ1b), EC 3.2.1.18
   GQ1b + H2O → GT1b + N-acetylneuraminate  (cytosol)
   Genes: NEU2 or NEU3 or NEU4 or NEU1
   KEGG R05996

17. exo-alpha-sialidase (GT1b), EC 3.2.1.18
   GT1b + H2O → GD1b + N-acetylneuraminate  (cytosol)
   Genes: NEU2 or NEU3 or NEU4 or NEU1
   KEGG R05998; MetaNetX MNXR149137

18. beta-galactoside alpha-2,3-sialyltransferase (CMP-N-acetylneuraminate), EC 2.4.3.4
   CMP-N-acetylneuraminate + GD1b → CMP + GT1b + H+  (cytosol)
   Genes: ST3GAL1 or ST3GAL4 or ST3GAL2
   KEGG R05949; MetaNetX MNXR146473

19. ST8 alpha-N-acetyl-neuraminide alpha-2,8-sialyltransferase (CMP-N-acetylneuraminate), EC 2.4.99.-
   CMP-N-acetylneuraminate + GT1b → CMP + GQ1b + H+  (cytosol)
   Genes: ST8SIA5
   KEGG R05950

20. ST6 N-acetylgalactosaminide alpha-2,6-sialyltransferase (CMP-N-acetylneuraminate), EC 2.4.99.-
   CMP-N-acetylneuraminate + GT1b → CMP + GQ1balpha + H+  (cytosol)
   Genes: ST6GALNAC6
   KEGG R05951

21. ST6 N-acetylgalactosaminide alpha-2,6-sialyltransferase (CMP-N-acetylneuraminate), EC 2.4.99.-
   CMP-N-acetylneuraminate + GD1a → CMP + GT1aalpha + H+  (cytosol)
   Genes: ST6GALNAC6
   KEGG R05945; MetaNetX MNXR109960

22. ST8 alpha-N-acetyl-neuraminide alpha-2,8-sialyltransferase (CMP-N-acetylneuraminate), EC 2.4.3.8
   CMP-N-acetylneuraminate + GD1a → CMP + GT1b + H+  (cytosol)
   Genes: ST8SIA1
   KEGG R06000; MetaNetX MNXR189999

23. ST8 alpha-N-acetyl-neuraminide alpha-2,8-sialyltransferase (CMP-N-acetylneuraminate), EC 2.4.3.8
   CMP-N-acetylneuraminate + GM1 → CMP + GD1b + H+  (cytosol)
   Genes: ST8SIA1
   KEGG R06005; MetaNetX MNXR148879

24. exo-alpha-sialidase (GM2), EC 3.2.1.18
   GM2 + H2O → GA2 + N-acetylneuraminate  (cytosol)
   Genes: NEU2 or NEU3 or NEU4 or NEU1
   KEGG R06012; MetaNetX MNXR148859

25. beta-N-acetylhexosaminidase (GA2), EC 3.2.1.52
   GA2 + H2O → LacCer pool + N-acetylgalactosamine  (cytosol)
   Genes: HEXB or HEXD or HEXA
   KEGG R06001

26. galactose-3-O-sulfotransferase (LacCer pool), EC 2.8.2.11
   LacCer pool + PAPS ⇌ lactosylceramide sulfate + PAP  (cytosol)
   Genes: GAL3ST1
   Evidence: PMID 1330860, 1330860, 1330860, 1330860
   MetaNetX MNXR103722

27. lactosylceramide alpha-2,3-sialyltransferase (CMP-N-acetylneuraminate), EC 2.4.3.9
   CMP-N-acetylneuraminate + GA2 → CMP + GM2 + H+  (cytosol)
   Genes: ST6GALNAC2 or ST3GAL5
   KEGG R06007

28. ST8 alpha-N-acetyl-neuraminide alpha-2,8-sialyltransferase (CMP-N-acetylneuraminate), EC 2.4.3.8
   CMP-N-acetylneuraminate + GM2 → CMP + GD2 + H+  (cytosol)
   Genes: ST8SIA1
   KEGG R06009; MetaNetX MNXR148852

29. beta-1,3-galactosyltransferase (GD2), EC 2.4.1.62
   GD2 + UDP-galactose → GD1b + H+ + UDP  (cytosol)
   Genes: B3GALT4
   KEGG R05948; MetaNetX MNXR153061

30. ST8 alpha-N-acetyl-neuraminide alpha-2,8-sialyltransferase (CMP-N-acetylneuraminate), EC 2.4.3.8
   CMP-N-acetylneuraminate + GM3 → CMP + GD3 + H+  (cytosol)
   Genes: ST8SIA1
   KEGG R05940; MetaNetX MNXR197928

31. beta-1,4-N-acetyl-galactosaminyltransferase (GD3), EC 2.4.1.92
   GD3 + UDP-N-acetyl-D-galactosamine → GD2 + H+ + UDP  (cytosol)
   Genes: B4GALNT1
   KEGG R05946; MetaNetX MNXR153736

32. alpha-N-acetylneuraminate alpha-2,8-sialyltransferase (CMP-N-acetylneuraminate), EC 2.4.3.8, 2.4.99.-
   CMP-N-acetylneuraminate + GD3 → CMP + GT3 + H+  (cytosol)
   Genes: ST8SIA5 or ST8SIA1
   KEGG R05947; MetaNetX MNXR109961

33. beta-1,4-N-acetyl-galactosaminyltransferase (GT3), EC 2.4.1.92
   GT3 + UDP-N-acetyl-D-galactosamine → GT2 + H+ + UDP  (cytosol)
   Genes: B4GALNT1
   KEGG R05952; MetaNetX MNXR109962

34. beta-1,3-galactosyltransferase (GT2), EC 2.4.1.62
   GT2 + UDP-galactose → GT1c + H+ + UDP  (cytosol)
   Genes: B3GALT4
   KEGG R05953; MetaNetX MNXR153065

35. ST6 N-acetylgalactosaminide alpha-2,6-sialyltransferase (CMP-N-acetylneuraminate), EC 2.4.3.3
   CMP-N-acetylneuraminate + GT1c → CMP + GQ1c + H+  (cytosol)
   Genes: ST6GALNAC2
   KEGG R05954; MetaNetX MNXR189874

36. beta-galactosidase (GA1), EC 3.2.1.23
   GA1 + H2O → GA2 + galactose  (cytosol)
   Genes: LCT and GLB1L and GLB1 and TMPPE
   KEGG R05994

37. ST3 beta-galactoside alpha-2,3-sialyltransferase (CMP-N-acetylneuraminate), EC 2.4.3.9
   CMP-N-acetylneuraminate + GA1 → CMP + GM1 + H+  (cytosol)
   Genes: ST3GAL5
   KEGG R06003

Subsystem: Glycosphingolipid biosynthesis-ganglio series